One subsystem of filtered-Reactions.tbl (DriesClose/Validation-PaRMMoSaHN), a genome-scale metabolic model of an organism or community that the file does not name: 28 reactions and 8 genes.

1. Butyryl-[acyl-carrier protein]:malonyl-CoA C-acyltransferase(decarboxylating, oxoacyl- and enoyl-reducing), EC 1.3.1.9
   H+ + NADH + But-2-enoyl-[acyl-carrier protein] => NAD + Butyryl-ACP  (cytosol)
   Genes: EGBHEG_01665 or EGBHEG_01720

2. butyryl-[acyl-carrier protein]:malonyl-[acyl-carrier-protein] C-acyltransferase (decarboxylating), EC 2.3.1.179, 2.3.1.41
   H+ + Butyryl-ACP + Malonyl-acyl-carrierprotein- => CO2 + 3-Oxohexanoyl-[acp] + ACP  (cytosol)
   Genes: EGBHEG_01720 or EGBHEG_11405 or EGBHEG_18875 or EGBHEG_18895 or EGBHEG_25505 or EGBHEG_25510 or EGBHEG_25580

3. (3R)-3-Hydroxyhexanoyl-[acyl-carrier-protein]:NADP+ oxidoreductase, EC 2.3.1.86
   NADP + D-3-Hydroxyhexanoyl-[acp] <=> H+ + NADPH + 3-Oxohexanoyl-[acp]  (cytosol)
   Genes: EGBHEG_01720

4. acetyl-CoA:[acyl-carrier-protein] S-acetyltransferase, EC 2.3.1.180
   Acetyl-CoA + ACP <=> CoA + Acetyl-ACP  (cytosol)
   Genes: EGBHEG_01720 or EGBHEG_18875 or EGBHEG_25580

5. Acyl-[acyl-carrier-protein]:malonyl-[acyl-carrier-protein] C-acyltransferase (decarboxylating), EC 2.3.1.179, 2.3.1.41
   H+ + Malonyl-acyl-carrierprotein- + Acetyl-ACP => CO2 + Acetoacetyl-ACP + ACP  (cytosol)
   Genes: EGBHEG_01720 or EGBHEG_11405 or EGBHEG_18875 or EGBHEG_18895 or EGBHEG_25505 or EGBHEG_25510 or EGBHEG_25580

6. (3R)-3-Hydroxybutanoyl-[acyl-carrier protein]:NADP+ oxidoreductase, EC 2.3.1.86
   NADP + (R)-3-Hydroxybutanoyl-[acyl-carrier protein] <=> H+ + NADPH + Acetoacetyl-ACP  (cytosol)
   Genes: EGBHEG_01720

7. Malonyl-CoA:[acyl-carrier-protein] S-malonyltransferase, EC 2.3.1.86
   Malonyl-CoA + ACP => CoA + Malonyl-acyl-carrierprotein-  (cytosol)
   Genes: EGBHEG_01720

8. Octanoyl-[acyl-carrier protein]:malonyl-[acyl-carrier-protein] C-acyltransferase (decarboxylating), EC 2.3.1.179, 2.3.1.41
   H+ + Octanoyl-ACP + Malonyl-acyl-carrierprotein- => CO2 + 3-oxodecanoyl-acp + ACP  (cytosol)
   Genes: EGBHEG_01720 or EGBHEG_11405 or EGBHEG_18875 or EGBHEG_18895 or EGBHEG_25505 or EGBHEG_25510 or EGBHEG_25580

9. (3R)-3-Hydroxydecanoyl-[acyl-carrier-protein]:NADP+ oxidoreductase, EC 2.3.1.86
   H+ + NADPH + 3-oxodecanoyl-acp => NADP + (R)-3-Hydroxydecanoyl-[acyl-carrier protein]  (cytosol)
   Genes: EGBHEG_01720

10. (3R)-3-Hydroxybutanoyl-[acyl-carrier-protein] hydro-lyase, EC 2.3.1.86
   (R)-3-Hydroxydecanoyl-[acyl-carrier protein] <=> H2O + (2E)-Decenoyl-[acp]  (cytosol)
   Genes: EGBHEG_01720

11. Decanoyl-[acyl-carrier protein]:malonyl-CoA C-acyltransferase(decarboxylating, oxoacyl- and enoyl-reducing), EC 1.3.1.9
   H+ + NADH + (2E)-Decenoyl-[acp] => NAD + Decanoyl-ACP  (cytosol)
   Genes: EGBHEG_01665 or EGBHEG_01720

12. Decanoyl-[acyl-carrier protein]:malonyl-[acyl-carrier-protein] C-acyltransferase (decarboxylating), EC 2.3.1.179, 2.3.1.41
   H+ + Decanoyl-ACP + Malonyl-acyl-carrierprotein- => CO2 + 3-oxododecanoyl-acp + ACP  (cytosol)
   Genes: EGBHEG_01720 or EGBHEG_11405 or EGBHEG_18875 or EGBHEG_18895 or EGBHEG_25505 or EGBHEG_25510 or EGBHEG_25580

13. (3R)-3-Hydroxydodecanoyl-[acyl-carrier-protein]:NADP+ oxidoreductase, EC 2.3.1.86
   NADP + D-3-Hydroxydodecanoyl-[acp] <=> H+ + NADPH + 3-oxododecanoyl-acp  (cytosol)
   Genes: EGBHEG_01720

14. Tetradecanoyl-[acyl-carrier protein]:malonyl-[acyl-carrier-protein] C-acyltransferase (decarboxylating), EC 2.3.1.179, 2.3.1.41
   H+ + Myristoyl-ACP + Malonyl-acyl-carrierprotein- => CO2 + 3-oxohexadecanoyl-acp + ACP  (cytosol)
   Genes: EGBHEG_01720 or EGBHEG_11405 or EGBHEG_18875 or EGBHEG_18895 or EGBHEG_25505 or EGBHEG_25510 or EGBHEG_25580

15. (3R)-3-Hydroxypalmitoyl-[acyl-carrier-protein]:NADP+ oxidoreductase, EC 2.3.1.86
   NADP + R-3-hydroxypalmitoyl-acyl-carrierprotein- <=> H+ + NADPH + 3-oxohexadecanoyl-acp  (cytosol)
   Genes: EGBHEG_01720

16. dodecanoyl-[acyl-carrier-protein]:malonyl-[acyl-carrier-protein] C-acyltransferase (decarboxylating), EC 2.3.1.179, 2.3.1.41
   H+ + Dodecanoyl-ACP + Malonyl-acyl-carrierprotein- => CO2 + 3-oxotetradecanoyl-acp + ACP  (cytosol)
   Genes: EGBHEG_01720 or EGBHEG_11405 or EGBHEG_18875 or EGBHEG_18895 or EGBHEG_25505 or EGBHEG_25510 or EGBHEG_25580

17. (3R)-3-Hydroxytetradecanoyl-[acyl-carrier-protein]:NADP+ oxidoreductase, EC 2.3.1.86
   NADP + HMA <=> H+ + NADPH + 3-oxotetradecanoyl-acp  (cytosol)
   Genes: EGBHEG_01720

18. hexanoyl-[acyl-carrier protein]:malonyl-[acyl-carrier-protein] C-acyltransferase (decarboxylating), EC 2.3.1.179, 2.3.1.41
   H+ + Hexanoyl-ACP + Malonyl-acyl-carrierprotein- => CO2 + 3-oxooctanoyl-acp + ACP  (cytosol)
   Genes: EGBHEG_01720 or EGBHEG_11405 or EGBHEG_18875 or EGBHEG_18895 or EGBHEG_25505 or EGBHEG_25510 or EGBHEG_25580

19. (3R)-3-Hydroxyoctanoyl-[acyl-carrier-protein]:NADP+ oxidoreductase, EC 2.3.1.86
   NADP + (R)-3-Hydroxyoctanoyl-[acyl-carrier protein] <=> H+ + NADPH + 3-oxooctanoyl-acp  (cytosol)
   Genes: EGBHEG_01720

20. Dodecanoyl-[acyl-carrier protein]:malonyl-CoA C-acyltransferase(decarboxylating, oxoacyl- and enoyl-reducing), EC 1.3.1.9
   H+ + NADH + (2E)-Dodecenoyl-[acp] => NAD + Dodecanoyl-ACP  (cytosol)
   Genes: EGBHEG_01665 or EGBHEG_01720

21. (3R)-3-Hydroxybutanoyl-[acyl-carrier-protein] hydro-lyase, EC 2.3.1.86
   D-3-Hydroxyhexanoyl-[acp] <=> H2O + (2E)-Hexenoyl-[acp]  (cytosol)
   Genes: EGBHEG_01720

22. Hexanoyl-[acyl-carrier protein]:malonyl-CoA C-acyltransferase(decarboxylating, oxoacyl- and enoyl-reducing), EC 1.3.1.9
   H+ + NADH + (2E)-Hexenoyl-[acp] => NAD + Hexanoyl-ACP  (cytosol)
   Genes: EGBHEG_01665 or EGBHEG_01720

23. (3R)-3-Hydroxypalmitoyl-[acyl-carrier-protein] hydro-lyase, EC 2.3.1.86
   R-3-hydroxypalmitoyl-acyl-carrierprotein- <=> H2O + (2E)-Hexadecenoyl-[acp]  (cytosol)
   Genes: EGBHEG_01720

24. Hexadecanoyl-[acyl-carrier protein]:malonyl-CoA C-acyltransferase(decarboxylating, oxoacyl- and enoyl-reducing), EC 1.3.1.9
   H+ + NADH + (2E)-Hexadecenoyl-[acp] => NAD + hexadecanoyl-acp  (cytosol)
   Genes: EGBHEG_01665 or EGBHEG_01720

25. (3R)-3-Hydroxybutanoyl-[acyl-carrier-protein] hydro-lyase, EC 2.3.1.86
   (R)-3-Hydroxyoctanoyl-[acyl-carrier protein] => H2O + (2E)-Octenoyl-[acp]  (cytosol)
   Genes: EGBHEG_01720

26. Octanoyl-[acyl-carrier protein]:malonyl-CoA C-acyltransferase(decarboxylating, oxoacyl- and enoyl-reducing), EC 1.3.1.9
   H+ + NADH + (2E)-Octenoyl-[acp] => NAD + Octanoyl-ACP  (cytosol)
   Genes: EGBHEG_01665 or EGBHEG_01720

27. (3R)-3-Hydroxypalmitoyl-[acyl-carrier-protein] hydro-lyase, EC 2.3.1.86
   HMA <=> H2O + (2E)-Tetradecenoyl-[acp]  (cytosol)
   Genes: EGBHEG_01720

28. Tetradecanoyl-[acyl-carrier protein]:malonyl-CoA C-acyltransferase(decarboxylating, oxoacyl- and enoyl-reducing), EC 1.3.1.9
   H+ + NADH + (2E)-Tetradecenoyl-[acp] => NAD + Myristoyl-ACP  (cytosol)
   Genes: EGBHEG_01665 or EGBHEG_01720

Subsystem: stearate biosynthesis III (fungi)